Cardiolipin Biosynthesis CL(18:0/22:5(7Z,10Z,13Z,16Z,19Z)/22:6(4Z,7Z,10Z,13Z,16Z,19Z)/22:5(7Z,10Z,13Z,16Z,19Z)) (SMP0028378, PW029255)

Organism: Homo sapiens
Category: Metabolic

Summary
Cardiolipin (CL) is an important component of the inner mitochondrial membrane where it constitutes about 20% of the total lipid composition. It is essential for the optimal function of numerous enzymes that are involved in mitochondrial energy metabolism. (Wikipedia) Cardiolipin biosynthesis occurs mainly in the mitochondria, but there also exists an alternative synthesis route for CDP-diacylglycerol that takes place in the endoplasmic reticulum. This second route may supplement this pathway. All membrane-localized enzymes are coloured dark green in the image. First, dihydroxyacetone phosphate (or glycerone phosphate) from glycolysis is used by the cytosolic enzyme glycerol-3-phosphate dehydrogenase [NAD(+)] to synthesize sn-glycerol 3-phosphate. Second, the mitochondrial outer membrane enzyme glycerol-3-phosphate acyltransferase esterifies an acyl-group to the sn-1 position of sn-glycerol 3-phosphate to form 1-acyl-sn-glycerol 3-phosphate (lysophosphatidic acid or LPA). Third, the enzyme 1-acyl-sn-glycerol-3-phosphate acyltransferase converts LPA into phosphatidic acid (PA or 1,2-diacyl-sn-glycerol 3-phosphate) by esterifying an acyl-group to the sn-2 position of the glycerol backbone. PA is then transferred to the inner mitochondrial membrane to continue cardiolipin synthesis. Fourth, magnesium-dependent phosphatidate cytidylyltransferase catalyzes the conversion of PA into CDP-diacylglycerol. Fifth, CDP-diacylglycerol--glycerol-3-phosphate 3-phosphatidyltransferase synthesizes phosphatidylglycerophosphate (PGP). Sixth, phosphatidylglycerophosphatase and protein-tyrosine phosphatase dephosphorylates PGP to form phosphatidylglycerol (PG). Last, cardiolipin synthase catalyzes the synthesis of cardiolipin by transferring a phosphatidyl group from a second CDP-diacylglycerol to PG. It requires a divalent metal cation cofactor.

Proteins
Phosphatidate cytidylyltransferase 2 (CDS2, O95674); Cardiolipin synthase (CRLS1, Q9UJA2); CDP-diacylglycerol--glycerol-3-phosphate 3-phosphatidyltransferase, mitochondrial (PGS1, Q32NB8); Glycerol-3-phosphate acyltransferase 1, mitochondrial (GPAM, Q9HCL2); Glycerol-3-phosphate dehydrogenase [NAD(+)], cytoplasmic (GPD1, P21695); Phosphatidylglycerophosphatase and protein-tyrosine phosphatase 1 (PTPMT1, Q8WUK0); 1-acyl-sn-glycerol-3-phosphate acyltransferase epsilon (AGPAT5, Q9NUQ2)

Metabolites
CDP-DG(18:0/22:5(7Z,10Z,13Z,16Z,19Z)); CDP-DG(22:6(4Z,7Z,10Z,13Z,16Z,19Z)/22:5(7Z,10Z,13Z,16Z,19Z)); CL(18:0/22:5(7Z,10Z,13Z,16Z,19Z)/22:6(4Z,7Z,10Z,13Z,16Z,19Z)/22:5(7Z,10Z,13Z,16Z,19Z)); Clupanodonoyl-CoA; Coenzyme A; Cytidine monophosphate; Cytidine triphosphate; Dihydroxyacetone phosphate; Glycerol 3-phosphate; Hydrogen Ion; LPA(18:0/0:0); NAD; NADH; PA(18:0/22:5(7Z,10Z,13Z,16Z,19Z)); PG(18:0/22:5(7Z,10Z,13Z,16Z,19Z)); PGP(18:0/22:5(7Z,10Z,13Z,16Z,19Z)); Phosphate; Pyrophosphate; Stearoyl-CoA; Water

Steps
1. NADH + Dihydroxyacetone phosphate + Hydrogen Ion => NAD + Glycerol 3-phosphate; catalyst: Glycerol-3-phosphate dehydrogenase [NAD(+)], cytoplasmic (GPD1)
2. Stearoyl-CoA + Glycerol 3-phosphate => Coenzyme A + LPA(18:0/0:0); catalyst: Glycerol-3-phosphate acyltransferase 1, mitochondrial (GPAM)
3. Clupanodonoyl-CoA + LPA(18:0/0:0) => Coenzyme A + PA(18:0/22:5(7Z,10Z,13Z,16Z,19Z)); catalyst: 1-acyl-sn-glycerol-3-phosphate acyltransferase epsilon (AGPAT5)
4. PA(18:0/22:5(7Z,10Z,13Z,16Z,19Z)) + Cytidine triphosphate => CDP-DG(18:0/22:5(7Z,10Z,13Z,16Z,19Z)) + Pyrophosphate; catalyst: Phosphatidate cytidylyltransferase 2 (CDS2); EC 2.7.7.41
5. CDP-DG(18:0/22:5(7Z,10Z,13Z,16Z,19Z)) + Glycerol 3-phosphate => Cytidine monophosphate + PGP(18:0/22:5(7Z,10Z,13Z,16Z,19Z)); catalyst: CDP-diacylglycerol--glycerol-3-phosphate 3-phosphatidyltransferase, mitochondrial (PGS1); EC 2.7.8.5
6. Water + PGP(18:0/22:5(7Z,10Z,13Z,16Z,19Z)) => PG(18:0/22:5(7Z,10Z,13Z,16Z,19Z)) + Phosphate; catalyst: Phosphatidylglycerophosphatase and protein-tyrosine phosphatase 1 (PTPMT1)
7. PG(18:0/22:5(7Z,10Z,13Z,16Z,19Z)) + CDP-DG(22:6(4Z,7Z,10Z,13Z,16Z,19Z)/22:5(7Z,10Z,13Z,16Z,19Z)) => Cytidine monophosphate + CL(18:0/22:5(7Z,10Z,13Z,16Z,19Z)/22:6(4Z,7Z,10Z,13Z,16Z,19Z)/22:5(7Z,10Z,13Z,16Z,19Z)); catalyst: Cardiolipin synthase (CRLS1)

Linked pathways
Glycolysis via Dihydroxyacetone phosphate

References
PMID 16678169, PMID 21173190, PMID 22409430, PMID 18238778, PMID 16460752, PMID 24549054, PMID 7772607, PMID 14702039, PMID 17974005